# One carbon pool by folate - Yersinia pestis Angola
KEGG pathway ypg00670
Organism: Yersinia pestis Angola (Prokaryotes > Bacteria > Enterobacteria > Yersinia)
Genes are placed on KEGG's reference pathway by orthology. The organism may not use every step.
Class: Metabolism > Metabolism of cofactors and vitamins

## C1-unit interconversion, prokaryotes (module M00140, partly present)
1) Tetrahydrofolate <=> 5,10-Methylenetetrahydrofolate. 5,10-Methylenetetrahydrofolate + Glycine + H2O <=> Tetrahydrofolate + L-Serine (R00945, EC 2.1.2.1). Catalysed by glycine hydroxymethyltransferase: glyA (YpAngola_A0445).
2) 5,10-Methylenetetrahydrofolate <=> 5,10-Methenyltetrahydrofolate. 5,10-Methylenetetrahydrofolate + NADP+ <=> 5,10-Methenyltetrahydrofolate + NADPH (R01220, EC 1.5.1.5). Catalysed by methylenetetrahydrofolate dehydrogenase (NADP+) / methenyltetrahydrofolate cyclohydrolase: folD (YpAngola_A1281).
3) 5,10-Methenyltetrahydrofolate <=> 10-Formyltetrahydrofolate. 5,10-Methenyltetrahydrofolate + H2O <=> 10-Formyltetrahydrofolate + H+ (R01655, EC 3.5.4.9). Catalysed by methylenetetrahydrofolate dehydrogenase (NADP+) / methenyltetrahydrofolate cyclohydrolase: folD.
4) 10-Formyltetrahydrofolate <=> Tetrahydrofolate. Reaction R00943. No gene is listed for this step.

## Further reactions
* 5-Methyltetrahydrofolate <=> Tetrahydrofolate. 5-Methyltetrahydrofolate + L-Homocysteine <=> Tetrahydrofolate + L-Methionine (R00946, EC 2.1.1.13). Catalysed by 5-methyltetrahydrofolate--homocysteine methyltransferase: metH (YpAngola_A3923).
* Tetrahydrofolate <=> 5,10-Methylenetetrahydrofolate. [Protein]-S8-aminomethyldihydrolipoyllysine + Tetrahydrofolate <=> Dihydrolipoylprotein + 5,10-Methylenetetrahydrofolate + Ammonia (R04125, EC 2.1.2.10). Catalysed by glycine cleavage system T protein (aminomethyltransferase): gcvT (YpAngola_A3830).
* 5,10-Methylenetetrahydrofolate <=> Dihydrofolate. dUMP + 5,10-Methylenetetrahydrofolate <=> Dihydrofolate + dTMP (R02101, EC 2.1.1.45). Catalysed by thymidylate synthase: thyA (YpAngola_A3238).
* Dihydrofolate <=> Tetrahydrofolate. Tetrahydrofolate + NAD+ <=> Dihydrofolate + NADH + H+ (R00936, EC 1.5.1.3). Catalysed by dihydrofolate reductase: folA (YpAngola_A0778).
* Dihydrofolate <=> Tetrahydrofolate. Tetrahydrofolate + NADP+ <=> Dihydrofolate + NADPH + H+ (R00939, EC 1.5.1.3). Catalysed by dihydrofolate reductase: folA.
* 5,10-Methylenetetrahydrofolate => 5-Methyltetrahydrofolate. 5-Methyltetrahydrofolate + NAD+ <=> 5,10-Methylenetetrahydrofolate + NADH + H+ (R07168, EC 1.5.1.54). Catalysed by methylenetetrahydrofolate reductase (NADH): metF (YpAngola_A3805), YpAngola_A0655.
* 5,10-Methenyltetrahydrofolate => Folinic acid. Folinic acid <=> 5,10-Methenyltetrahydrofolate + H2O (R02300, EC 2.1.2.10). Catalysed by glycine cleavage system T protein (aminomethyltransferase): gcvT.
* Folinic acid => 5,10-Methenyltetrahydrofolate. ATP + Folinic acid + H+ <=> ADP + Orthophosphate + 5,10-Methenyltetrahydrofolate (R02301, EC 6.3.3.2). Catalysed by 5-formyltetrahydrofolate cyclo-ligase: YpAngola_A3824.
* 5,10-Methenyltetrahydrofolate => Tetrahydrofolate. 5'-Phosphoribosylglycinamide + 5,10-Methenyltetrahydrofolate + H2O <=> 5'-Phosphoribosyl-N-formylglycinamide + Tetrahydrofolate (R04326, EC 2.1.2.2). Catalysed by phosphoribosylglycinamide formyltransferase 1: purN (YpAngola_A3119).
* 10-Formyltetrahydrofolate => Tetrahydrofolate. 10-Formyltetrahydrofolate + H2O <=> Formate + Tetrahydrofolate (R00944, EC 3.5.1.10). Catalysed by formyltetrahydrofolate deformylase: purU (YpAngola_A2334).
* 10-Formyltetrahydrofolate => Tetrahydrofolate. L-Methionyl-tRNA + 10-Formyltetrahydrofolate <=> Tetrahydrofolate + N-Formylmethionyl-tRNA (R03940, EC 2.1.2.9). Catalysed by methionyl-tRNA formyltransferase: fmt (YpAngola_A0614).
* 10-Formyltetrahydrofolate <=> Tetrahydrofolate. 10-Formyltetrahydrofolate + 5'-Phosphoribosylglycinamide <=> Tetrahydrofolate + 5'-Phosphoribosyl-N-formylglycinamide (R04325, EC 2.1.2.2). Catalysed by phosphoribosylglycinamide formyltransferase 1: purN.
* 10-Formyltetrahydrofolate <=> Tetrahydrofolate. 10-Formyltetrahydrofolate + 1-(5'-Phosphoribosyl)-5-amino-4-imidazolecarboxamide <=> Tetrahydrofolate + 1-(5'-Phosphoribosyl)-5-formamido-4-imidazolecarboxamide (R04560, EC 2.1.2.3). Catalysed by phosphoribosylaminoimidazolecarboxamide formyltransferase / IMP cyclohydrolase: purH (YpAngola_A0465).
* Folate => Tetrahydrofolate. Tetrahydrofolate + 2 NAD+ <=> Folate + 2 NADH + 2 H+ (R00937, EC 1.5.1.3). Catalysed by dihydrofolate reductase: folA.
* Folate => Tetrahydrofolate. Tetrahydrofolate + 2 NADP+ <=> Folate + 2 NADPH + 2 H+ (R00940, EC 1.5.1.3). Catalysed by dihydrofolate reductase: folA.
* Folate <=> Dihydrofolate. Dihydrofolate + NAD+ <=> Folate + NADH + H+ (R02235, EC 1.5.1.3). Catalysed by dihydrofolate reductase: folA.
* Folate <=> Dihydrofolate. Dihydrofolate + NADP+ <=> Folate + NADPH + H+ (R02236, EC 1.5.1.3). Catalysed by dihydrofolate reductase: folA.

## Modules complete in this genome
* Tetrahydrofolate biosynthesis, GTP => THF (M00126)
* Glycine cleavage system (M00621)
